Model Exported from COBRA Toolbox (hongzhonglu/yeast_GEM_multi_omics_analysis): Phenylalanine metabolism
Organism: Saccharomyces cerevisiae S288C
6 reactions and 9 genes.

1. aldehyde dehydrogenase (2-phenylethanol, NAD)
   H+ + NADH + phenylacetaldehyde -> 2-phenylethanol + NAD  (cytoplasm)
   Genes: ADH4 or ADH3

2. phenylpyruvate decarboxylase
   H+ + keto-phenylpyruvate -> CO2 + phenylacetaldehyde  (cytoplasm)
   Genes: ARO10
   Note: MetaNetX ID curated (PR #220)

3. aldehyde dehydrogenase (2-phenylethanol, NAD)
   H+ + NADH + phenylacetaldehyde -> 2-phenylethanol + NAD  (cytoplasm)
   Genes: ADH5 or SFA1 or ADH1

4. aldehyde dehydrogenase (2-phenylethanol, NADP)
   H+ + NADPH + phenylacetaldehyde -> 2-phenylethanol + NADP(+)  (cytoplasm)
   Genes: ADH7 or ADH6

5. 2-phenylacetamide amidohydrolase
   H2O + 2-Phenylacetamide <-> ammonium + phenylacetic acid  (cytoplasm)
   Genes: AMD2
   Note: added after new annotation (PR #142)

6. R06790
   H+ + phenylacetic acid -> 4-hydroxyphenyl acetate  (cytoplasm)
   Note: metabolites observed in metabolomics data (PR #156) | MetaNetX ID curated (PR #220)